One subsystem of iPfu, Genome-scale metabolic model of Pyrococcus furiosus Strain DSM 3638 (zhanglab/GEM-iPfu), a genome-scale metabolic model of an organism or community that the file does not name: 10 reactions and 9 genes.

reaction | equation | compartment | EC | gene rule | PMID
1-(5-phospho-D-ribosyl)-ATP:diphosphate phospho-alpha-D-ribosyl-transferase | Diphosphate + 1-(5-Phospho-D-ribosyl)-ATP <=> ATP + 5-Phospho-alpha-D-ribose 1-diphosphate (PRPP) | cytosol | 2.4.2.17 | PF1658 and PF1657 | -
Histidinol-phosphate phosphatase, monofunctional DDDD-type (HolPase) | H2O + L-Histidinol phosphate => Phosphate + L-Histidinol | cytosol | 3.1.3.15 | PF1666 | 18223080
L-Histidinol:NAD+ oxidoreductase | NAD + L-Histidinol => NADH + Proton (H+) + L-Histidinal | cytosol | 1.1.1.23 | PF1659 | -
L-histidinal:NAD+ oxidoreductase | H2O + NAD + L-Histidinal => NADH + Proton (H+) + L-Histidine (His-L) | cytosol | 1.1.1.23 | PF1659 | -
L-histidine:2-oxoglutarate aminotransferase | 2-Oxoglutarate (Akg) + L-Histidine (His-L) <=> L-Glutamic acid (Glu-L) + Imidazol-5-yl-pyruvate | cytosol | 2.6.1.38 | - | 24163338
Phosphoribosyl-ATP pyrophosphohydrolase | H2O + 1-(5-Phospho-D-ribosyl)-ATP => Diphosphate + Phosphoribosyl-AMP | cytosol | 3.6.1.31 | PF1664 | -
1-(5-phospho-D-ribosyl)-AMP 1,6-hydrolase | H2O + Phosphoribosyl-AMP => 5-(5-Phospho-D-ribosylaminoformimino)-1-(5-phosphoribosyl)-imidazole-4-carboxamide | cytosol | 3.5.4.19 | PF1664 | -
N-(5-phospho-D-ribosylformimino)-5-amino-1- (5-phospho-D-ribosyl)-4-imidazolecarboxamide ketol-isomerase | 5-(5-Phospho-D-ribosylaminoformimino)-1-(5-phosphoribosyl)-imidazole-4-carboxamide => N-(5'-Phospho-D-1'-ribulosylformimino)-5-amino-1-(5''-phospho-D-ribosyl)-4-imidazolecarboxamide | cytosol | 5.3.1.16 | PF1662 | -
Imidazole glycerol 3-phosphate synthase | L-Glutamine (Gln-L) + N-(5'-Phospho-D-1'-ribulosylformimino)-5-amino-1-(5''-phospho-D-ribosyl)-4-imidazolecarboxamide => L-Glutamic acid (Glu-L) + D-erythro-1-(Imidazol-4-yl)glycerol 3-phosphate + 5-Amino-1-(5-Phospho-D-ribosyl)imidazole-4-carboxamide | cytosol | 4.3.2.10 | PF1661 and PF1663 | -
D-erythro-1-(Imidazol-4-yl)glycerol 3-phosphate hydro-lyase | D-erythro-1-(Imidazol-4-yl)glycerol 3-phosphate => H2O + 3-(Imidazol-4-yl)-2-oxopropyl phosphate | cytosol | 4.2.1.19 | PF1660 | 27717128

Subsystem: "Histidine metabolism"